AGORA2 Escherichia coli O10K5LH4 str ATCC 23506: Nucleotide sugar metabolism
Organism: Escherichia coli O10K5LH4 str ATCC 23506
6 reactions and 16 genes.

reaction | equation | compartment | EC | gene rule | PMID
GTP:alpha-D-glucose-1-phosphate guanylyltransferase | D-Glucose 1-phosphate + GTP + proton -> GDP-glucose + Diphosphate | cytosol | - | ECK5_RS02475 or ECK5_RS12640 or WP_000030749.1 or WP_000011603.1 | -
CDP-3,6-dideoxy-D-glucose 2-epimerase | CDP-3,6-dideoxy-D-glucose <-> CDP-3,6-dideoxy-D-mannose | cytosol | - | ECK5_RS17900 | -
ADP:glucose-1-phosphate adenylyltransferase | ADP + D-Glucose 1-phosphate + proton <-> ADP alpha-D-glucoside(2-) + hydrogenphosphate | cytosol | - | WP_001090361.1 | -
Glucose-1-Phosphate Thymidylyltransferase | dTTP + D-Glucose 1-phosphate + proton -> dTDP-glucose(2-) + Diphosphate | cytosol | 2.7.7.24 | ECK5_RS22405 or ECK5_RS18055 or WP_001702366.1 or ECK5_RS17885 | -
DTDPglucose 4, 6-Dehydratase | dTDP-glucose(2-) -> dTDP-4-dehydro-6-deoxy-alpha-D-glucose(2-) + Water | cytosol | 4.2.1.46 | WP_001226601.1 or ECK5_RS18065 or WP_001702364.1 or ECK5_RS17890 | -
ATP:D-ribose-5-phosphate 1-phosphotransferase | ATP + alpha-D-Ribose 5-phosphate <-> ADP + proton + D-Ribose 1,5-bisphosphate | cytosol | - | ECK5_RS08880 or WP_000068077.1 | -